One subsystem of 446.995 (emmamglass/PATHGENN), a genome-scale metabolic model of Legionella pneumophila: 6 reactions and 15 genes.
The model file names no subsystems; reactions are grouped by the subsystem or pathway that their identifiers have in BiGG, VMH, KEGG or MetaCyc, so a group may be only a fragment of its pathway.
Identifiers like lok:Loa_02721 are KEGG genes, often of other species, which seem to stand in for this genome's matching genes.

- NAD + Formate => NADH + CO2 in the cytosol. Nad+ Oxidoreductase (EC 1.17.1.9, 1.2.1.2), encoded by lok:Loa_02721 or lpo:LPO_0339 or ecog:FIV45_14100.
- NAD + Glycine + Tetrahydrofolate <=> NADH + CO2 + NH3 + 5-10-Methylenetetrahydrofolate in the cytosol. Aminomethyltransferase (EC 1.4.4.2, 1.8.1.4, 2.1.2.10), encoded by lpf:lpl0115 or lpn:lpg0117 or lph:LPV_0129 or lpo:LPO_1515 or lpf:lpl0117 or crs:FQB35_02735.
- 4-Hydroxy-2-oxoglutarate <=> Glyoxalate + Pyruvate in the cytosol. 2-Keto-4-Hydroxyglutaric Aldolase (EC 4.1.3.16, 4.1.3.42), encoded by lpo:LPO_1023 or lpf:lpl0463.
- 2-Phosphoglycolate + H2O => Phosphate + Glycolate in the cytosol. Phosphoglycolate Phosphatase, Glyoxysomal (EC 3.1.3.18), encoded by lpn:lpg2294.
- 2 H2O2 => 2 H2O + O2 in the cytosol. CAT (EC 1.11.1.21, 1.11.1.6), encoded by rsa:RSal33209_0845.
- (R)-3-Hydroxybutanoyl-CoA + NADP <=> NADPH + H+ + Acetoacetyl-CoA in the cytosol. (R)-3-Hydroxybutanoyl-CoA:NADP+ oxidoreductase (EC 1.1.1.36), encoded by lpo:LPO_0632 or lpn:lpg0561.

Subsystem: Glyoxylate and dicarboxylate metabolism